One subsystem of Model Exported from COBRA Toolbox (emilpaulitz/PCM), a genome-scale metabolic model of Arabidopsis thaliana: 32 reactions and 83 genes.

1. chlorophyllide-a:NADP+ oxidoreductase, EC 1.3.1.75
   NADPH + Divinyl chlorophyllide a <=> NADP+ + H+, proton + Chlorophyllide a  (chloroplast)
   Genes: PCB2 [AT5G18660] or lcl_NC_003076.8_prot_NP_197367.1_3192
   KEGG R06272; MetaNetX MNXR192196

2. Chlorophyllide-a:NADP+ 7,8-oxidoreductase, EC 1.3.1.33
   NADP+ + Chlorophyllide a <=> NADPH + H+, proton + Protochlorophyllide  (chloroplast)
   Genes: POR C [AT1G03630] or PORB [AT4G27440] or PORA [AT5G54190] or lcl_NC_003075.7_prot_NP_001031731.1_4954 or lcl_NC_003075.7_prot_NP_194474.1_4953 or lcl_NC_003076.8_prot_NP_001032072.1_8408 or lcl_NC_003076.8_prot_NP_200230.1_8407
   KEGG R03845; MetaNetX MNXR148407

3. L-glutamate-semialdehyde: NADP+ oxidoreductase(L-glutamyl-tRNA(Glu)-forming), EC 1.2.1.70
   NADPH + H+, proton + L-Glutamyl-tRNA(Glu) <=> NADP+ + tRNA(Glu) + S-4-Amino-5-oxopentanoate  (chloroplast)
   Genes: HEMA1 [AT1G58290] or HEMA3 [AT2G31250] or lcl_NC_003071.7_prot_NP_180683.1_4285
   KEGG R04109; MetaNetX MNXR145077

4. (S)-4-Amino-5-oxopentanoate 4,5-aminomutase, EC 5.4.3.8
   S-4-Amino-5-oxopentanoate => 5-Aminolevulinate  (chloroplast)
   Genes: GSA2 [AT3G48730] or GSA1 [AT5G63570] or lcl_NC_003074.8_prot_NP_190442.1_6696 or lcl_NC_003076.8_prot_NP_001332291.1_10175 or lcl_NC_003076.8_prot_NP_201162.1_10174
   Rhea 14265, 14266; KEGG R02272; MetaNetX MNXR99850

5. porphobilinogen synthase, EC 4.2.1.24
   2 5-Aminolevulinate => 2 H2O, water + H+, proton + Porphobilinogen  (chloroplast)
   Genes: HEMB1 [AT1G69740] or lcl_NC_003070.9_prot_NP_001077800.1_10588 or lcl_NC_003070.9_prot_NP_001320950.1_10587 or lcl_NC_003070.9_prot_NP_177132.1_10589
   Rhea 24064, 24065; KEGG R00036; MetaNetX MNXR103095

6. uroporphyrinogen I synthetase d0, EC 2.5.1.61
   H2O, water + 4 Porphobilinogen => 4 Ammonia + Hydroxymethylbilane  (chloroplast)
   Genes: HEMC [AT5G08280] or lcl_NC_003076.8_prot_NP_196445.1_1373
   Rhea 13185, 13186; KEGG R00084; MetaNetX MNXR100658

7. URO-synthase_d0, EC 4.2.1.75
   Hydroxymethylbilane <=> H2O, water + Uroporphyrinogen_III  (chloroplast)
   Genes: HEMD [AT2G26540] or lcl_NC_003071.7_prot_NP_001324266.1_3396 or lcl_NC_003071.7_prot_NP_001324267.1_3397 or lcl_NC_003071.7_prot_NP_565625.1_3395
   Rhea 18965, 18966; KEGG R03165; MetaNetX MNXR105139

8. Mg-protoporphyrin IX magnesio-lyase d0, EC 6.6.1.1
   H2O, water + Adenosine 5-triphosphate + Magnesium_cation + Protoporphyrin <=> Adenosine 5-diphosphate + Orthophosphate + 3 H+, proton + Magnesium_protoporphyrin  (chloroplast)
   Genes: (lcl_NC_003070.9_prot_NP_563821.2_1575 and (lcl_NC_003075.7_prot_NP_193583.1_3167 or lcl_NC_003076.8_prot_NP_199405.2_6874) and (lcl_NC_003076.8_prot_NP_001078578.1_2272 or lcl_NC_003076.8_prot_NP_196867.1_2271)) or (lcl_NC_003070.9_prot_NP_563821.2_1575 and (lcl_NC_003076.8_prot_NP_001078578.1_2272 or lcl_NC_003076.8_prot_NP_196867.1_2271) and (lcl_NC_003075.7_prot_NP_193583.1_3167 or lcl_NC_003076.8_prot_NP_199405.2_6874))
   KEGG R03877; MetaNetX MNXR145692

9. chlorophyllide-a:NADP+ 7,8-oxidoreductase, EC 1.3.1.33
   NADP+ + Divinyl chlorophyllide a <=> NADPH + 3 H+, proton + Divinylprotochlorophyllide  (chloroplast)
   Genes: POR C [AT1G03630] or PORB [AT4G27440] or PORA [AT5G54190] or lcl_NC_003075.7_prot_NP_001031731.1_4954 or lcl_NC_003075.7_prot_NP_194474.1_4953 or lcl_NC_003076.8_prot_NP_001032072.1_8408 or lcl_NC_003076.8_prot_NP_200230.1_8407
   KEGG R06286; MetaNetX MNXR151308

10. chlorophyllide-a:NADP+ oxidoreductase, EC 1.3.1.75
   NADPH + H+, proton + Divinylprotochlorophyllide => NADP+ + Protochlorophyllide  (chloroplast)
   Genes: PCB2 [AT5G18660] or lcl_NC_003076.8_prot_NP_197367.1_3192
   KEGG R06896; MetaNetX MNXR151370

11. chlorophyllide-a,NADPH:oxygen 7(1)-oxidoreductase (hydroxylating), EC 1.14.13.122
   NADPH + O2, oxygen + H+, proton + Chlorophyllide a => H2O, water + NADP+ + 7(1)-Hydroxychlorophyllide_a  (chloroplast)
   Genes: CH1 [AT1G44446] or lcl_NC_003070.9_prot_NP_001321683.1_6600 or lcl_NC_003070.9_prot_NP_175088.1_6599 or lcl_NC_003070.9_prot_NP_973969.1_6601 or lcl_NC_003070.9_prot_NP_973970.1_6602
   KEGG R08203; MetaNetX MNXR191314

12. chlorophyllase, EC 3.1.1.14
   H2O, water + [PR010401] Chlorophyll_a <=> H+, proton + Chlorophyllide a + [PR010401] Phytol  (chloroplast)
   Genes: lcl_NC_003076.8_prot_NP_001330304.1_2305 or lcl_NC_003076.8_prot_NP_001330305.1_2308 or lcl_NC_003076.8_prot_NP_196884.1_2306 or lcl_NC_003076.8_prot_NP_850815.1_2307
   KEGG R05618; MetaNetX MNXR192186

13. 7(1)-hydroxychlorophyllide-a,NADPH:oxygen 7(1)-oxidoreductase, EC 1.14.13.122
   NADPH + O2, oxygen + H+, proton + 7(1)-Hydroxychlorophyllide_a => 2 H2O, water + NADP+ + Chlorophyllide_b  (chloroplast)
   Genes: CH1 [AT1G44446] or lcl_NC_003070.9_prot_NP_001321683.1_6600 or lcl_NC_003070.9_prot_NP_175088.1_6599 or lcl_NC_003070.9_prot_NP_973969.1_6601 or lcl_NC_003070.9_prot_NP_973970.1_6602
   KEGG R08204; MetaNetX MNXR191852

14. chlorophyllase, EC 3.1.1.14
   H2O, water + [PR010401] Chlorophyll_b <=> 2 H+, proton + Chlorophyllide_b + [PR010401] Phytol  (chloroplast)
   Genes: lcl_NC_003076.8_prot_NP_001330304.1_2305 or lcl_NC_003076.8_prot_NP_001330305.1_2308 or lcl_NC_003076.8_prot_NP_196884.1_2306 or lcl_NC_003076.8_prot_NP_850815.1_2307
   KEGG R09068; MetaNetX MNXR150496

15. chlorophyllide-a oxygenase, EC 1.14.13.122
   2 NADPH + 2 O2, oxygen + 2 H+, proton + Chlorophyllide a => 3 H2O, water + 2 NADP+ + Chlorophyllide_b  (chloroplast)
   Genes: CH1 [AT1G44446] or lcl_NC_003070.9_prot_NP_001321683.1_6600 or lcl_NC_003070.9_prot_NP_175088.1_6599 or lcl_NC_003070.9_prot_NP_973969.1_6601 or lcl_NC_003070.9_prot_NP_973970.1_6602
   KEGG R10080; MetaNetX MNXR191385

16. 7-hydroxymethyl chlorophyll a reductase, EC 1.17.7.2
   2 H+, proton + 2 Reduced ferredoxin + 7(1)-Hydroxychlorophyll_a <=> H2O, water + 2 Oxidized ferredoxin + [PR010401] Chlorophyll_a  (chloroplast)
   Genes: lcl_NC_003070.9_prot_NP_171956.2_737
   KEGG R09071; MetaNetX MNXR150498

17. Fe(II):oxygen oxidoreductase;, EC 1.16.3.1
   O2, oxygen + 4 H+, proton + 4 Fe2+ <=> 2 H2O, water + 4 Fe3+  (chloroplast)
   Genes: FER4 [At2g40300] or FER1 [At5g01600] or FER2 [At3g11050] or FER3 [At3g56090]
   Rhea 11148, 11149; KEGG R00078; MetaNetX MNXR99561

18. chlorophyll synthase, EC 2.5.1.62
   H+, proton + Chlorophyllide a + [PR010401] Phytyl_diphosphate <=> Diphosphate, Pyrophosphate + [PR010401] Chlorophyll_a  (chloroplast)
   Genes: G4 [AT3G51820] or lcl_NC_003074.8_prot_NP_190750.1_7228
   KEGG R06284; MetaNetX MNXR192198

19. chlorophyll synthase, EC 2.5.1.62
   2 H+, proton + [PR010401] Phytyl_diphosphate + Chlorophyllide_b <=> Diphosphate, Pyrophosphate + [PR010401] Chlorophyll_b  (chloroplast)
   Genes: G4 [AT3G51820] or lcl_NC_003074.8_prot_NP_190750.1_7228
   KEGG R09067; MetaNetX MNXR153196

20. chlorophyllide b reductase d0, EC 1.1.1.294
   NAD+ + 7(1)-Hydroxychlorophyll_a <=> NADH + [PR010401] Chlorophyll_b  (chloroplast)
   Genes: NOL [AT5G04900] or lcl_NC_003075.7_prot_NP_001190716.1_1981 or lcl_NC_003075.7_prot_NP_567400.1_1982 or lcl_NC_003076.8_prot_NP_568145.1_723
   KEGG R09069; MetaNetX MNXR191350

21. chlorophyllide b reductase d0, EC 1.1.1.294
   NADP+ + 7(1)-Hydroxychlorophyll_a <=> NADPH + [PR010401] Chlorophyll_b  (chloroplast)
   Genes: NOL [AT5G04900] or lcl_NC_003075.7_prot_NP_001190716.1_1981 or lcl_NC_003075.7_prot_NP_567400.1_1982 or lcl_NC_003076.8_prot_NP_568145.1_723
   KEGG R09070; MetaNetX MNXR191352

22. chlorophyllide b reductase d0, EC 1.1.1.294
   NAD+ + 7(1)-Hydroxychlorophyllide_a <=> NADH + H+, proton + Chlorophyllide_b  (chloroplast)
   Genes: NOL [AT5G04900] or lcl_NC_003075.7_prot_NP_001190716.1_1981 or lcl_NC_003075.7_prot_NP_567400.1_1982 or lcl_NC_003076.8_prot_NP_568145.1_723
   KEGG R08914; MetaNetX MNXR191337

23. uroporphyrinogen III decarboxylase d0, EC 4.1.1.37
   4 H+, proton + Uroporphyrinogen_III => 4 CO2, carbon dioxide + Coproporphyrinogen_III  (chloroplast)
   Genes: HEME2 [AT2G40490] or HEME1 [AT3G14930] or lcl_NC_003071.7_prot_NP_181581.1_6068 or lcl_NC_003074.8_prot_NP_566495.1_2753 or lcl_NC_003074.8_prot_NP_850587.1_2754 or lcl_NC_003074.8_prot_NP_974316.1_2755
   Rhea 19865, 19866; KEGG R03197; MetaNetX MNXR105140

24. coproporphyrinogen III oxidase d0, EC 1.3.3.3
   O2, oxygen + 2 H+, proton + Coproporphyrinogen_III => 2 H2O, water + 2 CO2, carbon dioxide + Protoporphyrinogen_IX  (chloroplast)
   Genes: LIN2 [AT1G03475] or hemf2 [AT4G03205] or lcl_NC_003070.9_prot_NP_171847.4_522 or lcl_NC_003075.7_prot_NP_567256.3_667
   Rhea 18257, 18258; KEGG R03220; MetaNetX MNXR96880

25. protoporphyrinogen-IX:oxygen oxidoreductase, EC 1.3.3.4
   3 O2, oxygen + Protoporphyrinogen_IX => 3 Hydrogen peroxide + Protoporphyrin  (chloroplast)
   Genes: PPOX [AT4G01690] or lcl_NC_003075.7_prot_NP_192078.1_352 or lcl_NC_003075.7_prot_NP_849283.1_353 or lcl_NC_003076.8_prot_NP_001190307.1_2392 or lcl_NC_003076.8_prot_NP_001331494.1_2394 or lcl_NC_003076.8_prot_NP_001331495.1_2391 or lcl_NC_003076.8_prot_NP_001331496.1_2395 or lcl_NC_003076.8_prot_NP_196926.2_2393
   Rhea 25576, 25577; KEGG R03222; MetaNetX MNXR195547

26. protoheme ferro-lyase (protoporphyrin-forming), EC 4.98.1.1
   Protoporphyrin + Fe2+ <=> 2 H+, proton + Heme  (chloroplast)
   Genes: FC1 [At5g26030] or FC2 [At2g30390]
   Rhea 22584, 22585; KEGG R00310; MetaNetX MNXR99471

27. magnesium-protoporphyrin IX monomethyl ester (oxidative) cyclase, EC 1.14.13.81
   NADPH + O2, oxygen + H+, proton + Magnesium protoporphyrin monomethyl ester => H2O, water + NADP+ + 13(1)-Hydroxy-magnesium-protoporphyrin IX 13-monomethyl ester  (chloroplast)
   Genes: CRD1 [AT3G56940] or lcl_NC_003074.8_prot_NP_001190112.1_8231 or lcl_NC_003074.8_prot_NP_191253.1_8230
   Rhea 24272, 24273; KEGG R06265; MetaNetX MNXR145697

28. magnesium-protoporphyrin IX monomethyl ester (oxidative) cyclase, EC 1.14.13.81
   NADPH + O2, oxygen + H+, proton + 13(1)-Hydroxy-magnesium-protoporphyrin IX 13-monomethyl ester => 2 H2O, water + NADP+ + 13(1)-Oxo-magnesium-protoporphyrin IX 13-monomethyl ester  (chloroplast)
   Genes: CRD1 [AT3G56940] or lcl_NC_003074.8_prot_NP_001190112.1_8231 or lcl_NC_003074.8_prot_NP_191253.1_8230
   Rhea 20541, 20542; KEGG R06266; MetaNetX MNXR101719

29. magnesium-protoporphyrin IX monomethyl ester (oxidative) cyclase, EC 1.14.13.81
   NADPH + O2, oxygen + 13(1)-Oxo-magnesium-protoporphyrin IX 13-monomethyl ester => 2 H2O, water + NADP+ + Divinylprotochlorophyllide  (chloroplast)
   Genes: CRD1 [AT3G56940] or lcl_NC_003074.8_prot_NP_001190112.1_8231 or lcl_NC_003074.8_prot_NP_191253.1_8230
   KEGG R06267; MetaNetX MNXR145689

30. chlorophyllide b reductase d0, EC 1.1.1.294
   NADP+ + 7(1)-Hydroxychlorophyllide_a <=> NADPH + H+, proton + Chlorophyllide_b  (chloroplast)
   Genes: NOL [AT5G04900] or lcl_NC_003075.7_prot_NP_001190716.1_1981 or lcl_NC_003075.7_prot_NP_567400.1_1982 or lcl_NC_003076.8_prot_NP_568145.1_723
   KEGG R08915; MetaNetX MNXR191339

31. S-adenosyl-L-methionine:magnesium-protoporphyrin-IX O-methyltransferase, EC 2.1.1.11
   S-Adenosylmethionine + Magnesium_protoporphyrin <=> Adenosylhomocysteine + Magnesium protoporphyrin monomethyl ester  (chloroplast)
   Genes: CHLM [AT4G25080] or lcl_NC_003075.7_prot_NP_001119052.1_4497 or lcl_NC_003075.7_prot_NP_001190832.1_4496 or lcl_NC_003075.7_prot_NP_001328344.1_4492 or lcl_NC_003075.7_prot_NP_194238.1_4493 or lcl_NC_003075.7_prot_NP_849438.1_4494 or lcl_NC_003075.7_prot_NP_849439.1_4495
   KEGG R04237; MetaNetX MNXR145699

32. glutamate-tRNA synthetase, EC 6.1.1.17
   Adenosine 5-triphosphate + Glutamate + tRNA(Glu) => Diphosphate, Pyrophosphate + Adenosine 5-monophosphate + L-Glutamyl-tRNA(Glu)  (chloroplast)
   Genes: lcl_NC_003076.8_prot_NP_201210.1_10259
   KEGG R05578; MetaNetX MNXR145081

Genes: GSA2, GSA1, lcl_NC_003074.8_prot_NP_190442.1_6696, lcl_NC_003076.8_prot_NP_001332291.1_10175, lcl_NC_003076.8_prot_NP_201162.1_10174, PPOX, lcl_NC_003075.7_prot_NP_192078.1_352, lcl_NC_003075.7_prot_NP_849283.1_353, lcl_NC_003076.8_prot_NP_001190307.1_2392, lcl_NC_003076.8_prot_NP_001331494.1_2394, lcl_NC_003076.8_prot_NP_001331495.1_2391, lcl_NC_003076.8_prot_NP_001331496.1_2395, lcl_NC_003076.8_prot_NP_196926.2_2393, POR C, PORB, PORA, lcl_NC_003075.7_prot_NP_001031731.1_4954, lcl_NC_003075.7_prot_NP_194474.1_4953, lcl_NC_003076.8_prot_NP_001032072.1_8408, lcl_NC_003076.8_prot_NP_200230.1_8407, HEMA1, HEMA3, lcl_NC_003071.7_prot_NP_180683.1_4285, CHLM, lcl_NC_003075.7_prot_NP_001119052.1_4497, lcl_NC_003075.7_prot_NP_001190832.1_4496, lcl_NC_003075.7_prot_NP_001328344.1_4492, lcl_NC_003075.7_prot_NP_194238.1_4493, lcl_NC_003075.7_prot_NP_849438.1_4494, lcl_NC_003075.7_prot_NP_849439.1_4495, PCB2, lcl_NC_003076.8_prot_NP_197367.1_3192, CH1, lcl_NC_003070.9_prot_NP_001321683.1_6600, lcl_NC_003070.9_prot_NP_175088.1_6599, lcl_NC_003070.9_prot_NP_973969.1_6601, lcl_NC_003070.9_prot_NP_973970.1_6602, lcl_NC_003076.8_prot_NP_201210.1_10259, HEMB1, lcl_NC_003070.9_prot_NP_001077800.1_10588, lcl_NC_003070.9_prot_NP_001320950.1_10587, lcl_NC_003070.9_prot_NP_177132.1_10589, HEMC, lcl_NC_003076.8_prot_NP_196445.1_1373, HEMD, lcl_NC_003071.7_prot_NP_001324266.1_3396, lcl_NC_003071.7_prot_NP_001324267.1_3397, lcl_NC_003071.7_prot_NP_565625.1_3395, HEME2, HEME1, lcl_NC_003071.7_prot_NP_181581.1_6068, lcl_NC_003074.8_prot_NP_566495.1_2753, lcl_NC_003074.8_prot_NP_850587.1_2754, lcl_NC_003074.8_prot_NP_974316.1_2755, LIN2, hemf2, lcl_NC_003070.9_prot_NP_171847.4_522, lcl_NC_003075.7_prot_NP_567256.3_667, lcl_NC_003070.9_prot_NP_563821.2_1575, lcl_NC_003075.7_prot_NP_193583.1_3167, lcl_NC_003076.8_prot_NP_199405.2_6874, lcl_NC_003076.8_prot_NP_001078578.1_2272, lcl_NC_003076.8_prot_NP_196867.1_2271, CRD1, lcl_NC_003074.8_prot_NP_001190112.1_8231, lcl_NC_003074.8_prot_NP_191253.1_8230, G4, lcl_NC_003074.8_prot_NP_190750.1_7228, lcl_NC_003076.8_prot_NP_001330304.1_2305, lcl_NC_003076.8_prot_NP_001330305.1_2308, lcl_NC_003076.8_prot_NP_196884.1_2306, lcl_NC_003076.8_prot_NP_850815.1_2307, NOL, lcl_NC_003075.7_prot_NP_001190716.1_1981, lcl_NC_003075.7_prot_NP_567400.1_1982, lcl_NC_003076.8_prot_NP_568145.1_723, lcl_NC_003070.9_prot_NP_171956.2_737, FER4, FER1, FER2, FER3, FC1, FC2

Subsystem: porphyrin and chlorophyll metabolism